A KEGG organism pathway
Organism: Flavobacterium psychrophilum FPG3 (Prokaryotes > Bacteria > Bacteroidota > Flavobacterium)
Derived from the reference map by orthology, which does not show that the pathway is active here.
Only part of this genome's gene assignments is listed here.

Reactions
3-Phospho-D-glycerate => 3-Phospho-D-glyceroyl phosphate. ATP + 3-Phospho-D-glycerate <=> ADP + 3-Phospho-D-glyceroyl phosphate (R01512, EC 2.7.2.3). Catalysed by phosphoglycerate kinase: pgk (FPG3_00140).
D-Glyceraldehyde 3-phosphate <=> Glycerone phosphate (R01015, EC 5.3.1.1). Catalysed by triosephosphate isomerase (TIM): FPG3_04630.
D-Glyceraldehyde 3-phosphate + Glycerone phosphate => D-Fructose 1,6-bisphosphate. D-Fructose 1,6-bisphosphate <=> Glycerone phosphate + D-Glyceraldehyde 3-phosphate (R01068, EC 4.1.2.13). Catalysed by fructose-bisphosphate aldolase, class II: FPG3_01765.
D-Fructose 1,6-bisphosphate => D-Fructose 6-phosphate. D-Fructose 1,6-bisphosphate + H2O <=> D-Fructose 6-phosphate + Orthophosphate (R00762, EC 3.1.3.11). Catalysed by fructose-1,6-bisphosphatase I: FPG3_01635.
D-Erythrose 4-phosphate + Glycerone phosphate => Sedoheptulose 1,7-bisphosphate. Sedoheptulose 1,7-bisphosphate <=> Glycerone phosphate + D-Erythrose 4-phosphate (R01829, EC 4.1.2.13). Catalysed by fructose-bisphosphate aldolase, class II: FPG3_01765.
D-Ribose 5-phosphate <=> D-Ribulose 5-phosphate (R01056, EC 5.3.1.6). Catalysed by ribose 5-phosphate isomerase B: FPG3_12505.
Oxaloacetate => (S)-Malate. (S)-Malate + NAD+ <=> Oxaloacetate + NADH + H+ (R00342, EC 1.1.1.37). Catalysed by malate dehydrogenase: FPG3_05070.
Oxaloacetate => Phosphoenolpyruvate. ATP + Oxaloacetate <=> ADP + Phosphoenolpyruvate + CO2 (R00341, EC 4.1.1.49). Catalysed by phosphoenolpyruvate carboxykinase (ATP): FPG3_11925.
(S)-Malate <=> Pyruvate + CO2. (S)-Malate + NADP+ <=> Pyruvate + CO2 + NADPH + H+ (R00216, EC 1.1.1.40). Catalysed by malate dehydrogenase (oxaloacetate-decarboxylating)(NADP+): FPG3_07320.

The pathway described above: Carbon fixation in photosynthetic organisms - Flavobacterium psychrophilum FPG3
KEGG pathway fpo00710
Class: Metabolism > Energy metabolism
